Pathway: Degradation of aromatic compounds - Virgibacillus dokdonensis
KEGG pathway vpn01220
Organism: Virgibacillus dokdonensis (Prokaryotes > Bacteria > Bacilli > Virgibacillus)
Genes are placed on KEGG's reference pathway by orthology. The organism may not use every step.
Class: Pathway map

Homoprotocatechuate degradation, homoprotocatechuate => 2-oxohept-3-enedioate (module M00533, partly present):
1) 3,4-Dihydroxyphenylacetate => 2-Hydroxy-5-carboxymethylmuconate semialdehyde. Reaction R03303. No gene is listed for this step.
2) 2-Hydroxy-5-carboxymethylmuconate semialdehyde => 5-Carboxymethyl-2-hydroxymuconate. 2-Hydroxy-5-carboxymethylmuconate semialdehyde + NAD+ + H2O <=> 5-Carboxymethyl-2-hydroxymuconate + NADH + H+ (R04418, EC 1.2.1.60). Catalysed by 5-carboxymethyl-2-hydroxymuconic-semialdehyde dehydrogenase: amnC (A21D_03944).
3) 5-Carboxymethyl-2-hydroxymuconate <=> 5-Carboxy-2-oxohept-3-enedioate (R04379, EC 5.3.3.10). Catalysed by 5-carboxymethyl-2-hydroxymuconate isomerase: hpcD (A21D_03939).
4) 5-Carboxy-2-oxohept-3-enedioate => 2-Hydroxyhepta-2,4-dienedioate. 5-Carboxy-2-oxohept-3-enedioate <=> 2-Hydroxyhepta-2,4-dienedioate + CO2 (R04380, EC 4.1.1.68). Catalysed by 5-oxopent-3-ene-1,2,5-tricarboxylate decarboxylase / 2-hydroxyhepta-2,4-diene-1,7-dioate isomerase: hpcE_1 (A21D_03940), hpcE_2 (A21D_03941).
5) 2-Hydroxyhepta-2,4-dienedioate => 2-Oxohept-3-enedioate. 2-Oxohept-3-enedioate <=> 2-Hydroxyhepta-2,4-dienedioate (R04134, EC 5.3.3.-). Catalysed by 5-oxopent-3-ene-1,2,5-tricarboxylate decarboxylase / 2-hydroxyhepta-2,4-diene-1,7-dioate isomerase: hpcE_1, hpcE_2.

Further reactions:
  Catechol => 2-Hydroxymuconate semialdehyde. Catechol + Oxygen <=> 2-Hydroxymuconate semialdehyde (R00816, EC 1.13.11.2). Catalysed by catechol 2,3-dioxygenase: catE (A21D_00778).
  Acetaldehyde => Acetyl-CoA. Acetaldehyde + CoA + NAD+ <=> Acetyl-CoA + NADH + H+ (R00228, EC 1.2.1.10). Catalysed by acetaldehyde dehydrogenase / alcohol dehydrogenase: adhE_2 (A21D_02890).
  4-Methylcatechol => 2-Hydroxy-5-methyl-cis,cis-muconic semialdehyde. 4-Methylcatechol + Oxygen <=> 2-Hydroxy-5-methyl-cis,cis-muconic semialdehyde (R05295, EC 1.13.11.2). Catalysed by catechol 2,3-dioxygenase: catE.
  2-Carboxy-2,5-dihydro-5-oxofuran-2-acetate => 2-Oxo-2,3-dihydrofuran-5-acetate. 2-Carboxy-2,5-dihydro-5-oxofuran-2-acetate <=> 2-Oxo-2,3-dihydrofuran-5-acetate + CO2 (R03470, EC 4.1.1.44). Catalysed by 4-carboxymuconolactone decarboxylase: A21D_02497.
  2,3-Dihydroxytoluene => 2-Hydroxy-6-keto-2,4-heptadienoate. 2,3-Dihydroxytoluene + Oxygen <=> 2-Hydroxy-6-keto-2,4-heptadienoate (R04089, EC 1.13.11.2). Catalysed by catechol 2,3-dioxygenase: catE.
  4-Hydroxyphenylacetate => 3,4-Dihydroxyphenylacetate. 4-Hydroxyphenylacetate + Oxygen + NADH + H+ <=> 3,4-Dihydroxyphenylacetate + NAD+ + H2O (R02698, EC 1.14.14.9). Catalysed by 4-hydroxyphenylacetate 3-monooxygenase: A21D_03946.
  3-Vinylcatechol => 2-Hydroxy-6-oxoocta-2,4,7-trienoate. 3-Vinylcatechol + Oxygen <=> 2-Hydroxy-6-oxoocta-2,4,7-trienoate (R05404, EC 1.13.11.2). Catalysed by catechol 2,3-dioxygenase: catE.
  1-Hydroxymethylnaphthalene => 1-Naphthaldehyde. 1-Hydroxymethylnaphthalene + NAD+ <=> 1-Naphthaldehyde + NADH + H+ (R06917, EC 1.1.1.1). Catalysed by acetaldehyde dehydrogenase / alcohol dehydrogenase: adhE_2; alcohol dehydrogenase, propanol-preferring: adhA (A21D_03031); alcohol dehydrogenase: mdh_1 (A21D_01911).
  (2-Naphthyl)methanol => 2-Naphthaldehyde. (2-Naphthyl)methanol + NAD+ <=> 2-Naphthaldehyde + NADH + H+ (R06927, EC 1.1.1.1). Catalysed by acetaldehyde dehydrogenase / alcohol dehydrogenase: adhE_2; alcohol dehydrogenase, propanol-preferring: adhA; alcohol dehydrogenase: mdh_1.
